Exchange and demand reactions in Clostridium saudiense
Subsystem of communityA_1414720_3_modelXA_1469948_3_model (LuisSoares/MMinte), a genome-scale metabolic model of Clostridium saudiense. It holds 132 reactions.

Boundary reactions, compartment u, both ways: Cys-Gly; H+; Cbl; Folate; Ca2+; L-alanylglycine; Phosphate; Sulfate; L-Methionine; Ala-Leu; GLUM; D-Alanine; Allantoin; ala-L-asp-L; L-Tryptophan; L-Leucine; Maltose; L-Histidine; Salicin; chromate; gly-pro-L; N-Acetyl-D-glucosamine; hexanesulfonate; NH3; Sorbitol; Dulcose; D-Fructose; Uracil; Gly-Gln; L-Valine; Mg; L-Lysine; TRHL; (R)-3-Hydroxybutanoate; Cadaverine; Nicotinamide ribonucleotide; Cd2+; H2S; L-Methionine S-oxide; Deoxyinosine; Galactose; Riboflavin; D-Mannitol; L-Proline; BET; ARSENOBETAINE; gly-glu-L; D-Mannose; L-methionine R-oxide; ala-L-Thr-L; Cl-; Sulfoacetate; Na+; Deoxyuridine; Thiamin; Deoxyguanosine; glycogen(n-1); methanesulfonate; Cytosine; gly-asn-L; K+; Ornithine; Nitrate; Amylotriose; Deoxyadenosine; L-Arginine; gly-asp-L; Nitrite; D-Methionine; Vitamin B12; CO2; Ursin; ethanesulfonate; Fe2+; L-Cysteine; Thymidine; Urea; Thyminose; Butyro-betaine; Co2+; Adenosine; Ala-Gln; Molybdate; crotonobetaine; L-Arabinose; Heme; Zn2+; D-Ribose; Gly-Cys; Gly-Met; ala-L-glu-L; L-Isoleucine; MOPS; Thiamine phosphate; L-Glutamate; Xylose; Isethionate; Gly-Leu; BIOT; Ferrichrome; Cytidine; Melibiose; Pb; Inosine; H2O; 4-5-dihydroxy-2-3-pentanedione; Mn2+; PPi; Gly-Tyr; Gly-Phe; butanesulfonate; L-Alanine; Taurine; met-L-ala-L; Maltohexaose; HYXN; Hg2+; Sucrose; D-Glucose; Biomass; L-Glutamine; L-Cysteate; Cu2+; Formate; Vitamin B12r; Ala-His; Glycerol-3-phosphate; Deoxycytidine; Uridine; fe3; O2; CELB.